Phosphatidylethanolamine Biosynthesis PE(20:3(8Z,11Z,14Z)/24:1(15Z)) (SMP0071641, PW072657)

Organism: Mus musculus
Category: Metabolite Pathway / Metabolic
Propagated by homology from PW016419

Summary
Phosphatidylethanolamines (PE) are a class of phospholipids that incorporate a phosphoric acid headgroup into a diacylglycerol backbone. They are the second most abundant phospholipid in eukaryotic cell membranes, and contrary to phosphatidylcholine, it is concentrated with phosphatidylserine in the cell membrane's inner leaflet. In the visualization, all enzymes that are dark green in colour are membrane-localized. The first pathway synthesizes phosphatidylethanolamine from ethanolamine via the Kennedy pathway. First, the cytosol-localized enzyme choline/ethanolamine kinase catalyzes the conversion of choline into phosphocholine. Second, choline-phosphate cytidylyltransferase, localized to the endoplasmic reticulum membrane, catalyzes the conversion of phosphocholine to CDP-choline. Last, choline/ethanolaminephosphotransferase catalyzes phosphatidylcholine biosynthesis from CDP-choline. It requires either magnesium or manganese ions as cofactors. Phosphatidylethanolamine is also synthesized from phosphatidylserine at the mitochondrial inner membrane by phosphatidylserine decarboxylase. Phosphatidylserine, itself, is synthesized using a base-exchange reaction with phosphatidylcholine. This reaction is catalyzed by phosphatidylserine synthase which is located in the endoplasmic reticulum membrane.

Reactions
1. Ethanolamine + Adenosine triphosphate => Adenosine diphosphate + Hydrogen Ion + O-Phosphoethanolamine; catalysed by Choline kinase alpha (Chka); EC 2.7.1.82
2. Cytidine triphosphate + O-Phosphoethanolamine => CDP-Ethanolamine + Pyrophosphate; catalysed by Ethanolamine-phosphate cytidylyltransferase (Pcyt2); EC 2.7.7.14
3. CDP-Ethanolamine + DG(20:3(8Z,11Z,14Z)/24:1(15Z)/0:0) => Cytidine monophosphate + PE(20:3(8Z,11Z,14Z)/24:1(15Z)); catalysed by Choline/ethanolaminephosphotransferase 1 (Cept1)
4. Transport: PE(20:3(8Z,11Z,14Z)/24:1(15Z)) [Endoplasmic Reticulum Membrane] => PE(20:3(8Z,11Z,14Z)/24:1(15Z)) [Mitochondrial Inner Membrane]
5. L-Serine + PC(20:3(8Z,11Z,14Z)/24:1(15Z)) => PS(20:3(8Z,11Z,14Z)/24:1(15Z)) + Choline; catalysed by Phosphatidylserine synthase 1 (Ptdss1); EC 2.7.8.-
6. Transport: PS(20:3(8Z,11Z,14Z)/24:1(15Z)) [Endoplasmic Reticulum Membrane] => PS(20:3(8Z,11Z,14Z)/24:1(15Z)) [Mitochondrial Inner Membrane]
7. PS(20:3(8Z,11Z,14Z)/24:1(15Z)) => PE(20:3(8Z,11Z,14Z)/24:1(15Z)) + Carbon dioxide; catalysed by Phosphatidylserine decarboxylase proenzyme, mitochondrial (Pisd)

Linked pathways
Phosphatidylcholine Biosynthesis via PC(20:3(8Z,11Z,14Z)/24:1(15Z))

Proteins
Phosphatidylserine synthase 1 (Ptdss1, Q99LH2); Ethanolamine-phosphate cytidylyltransferase (Pcyt2, Q922E4); Choline kinase alpha (Chka, O54804); Choline/ethanolaminephosphotransferase 1 (Cept1, Q8BGS7); Phosphatidylserine decarboxylase proenzyme, mitochondrial (Pisd, Q8BSF4)

Metabolites
Adenosine diphosphate; Adenosine triphosphate; CDP-Ethanolamine; Carbon dioxide; Choline; Cytidine monophosphate; Cytidine triphosphate; DG(20:3(8Z,11Z,14Z)/24:1(15Z)/0:0); Ethanolamine; Hydrogen Ion; L-Serine; O-Phosphoethanolamine; PC(20:3(8Z,11Z,14Z)/24:1(15Z)); PE(20:3(8Z,11Z,14Z)/24:1(15Z)); PS(20:3(8Z,11Z,14Z)/24:1(15Z)); Pyrophosphate

References
PMID 19468303, PMID 15489334, PMID 15161093, PMID 21183079, PMID 10432300, PMID 16141072, PMID 6862014